AGORA2 Acinetobacter baumannii ABNIH19: Glycerophospholipid metabolism (part 2 of 2)
Organism: Acinetobacter baumannii ABNIH19
182 reactions and 23 genes.

- CTP + H+ + 1,2-diisotetradecanoyl-sn-glycerol 3-phosphate (12-methyl-tridecanoyl, iso-C14) -> CDP-1,2-diisotetradecanoylglycerol (12-methyl-tridecanoyl, iso-C14) + Diphosphate in the cytosol. isotetradecanoyl-phosphatidate cytidylyltransferase (EC 2.7.7.41), encoded by ABNIH19_RS30930.
- CDP-1,2-diisotetradecanoylglycerol (12-methyl-tridecanoyl, iso-C14) + Glycerol 3-phosphate -> CMP + H+ + Phosphatidylglycerophosphate (12-methyltridecanoyl, iso-C14) in the cytosol. isotetradecanoyl-CDPdiacylglycerolsn-glycerol-3-phosphate 3-phosphatidyltransferase (EC 2.7.8.5), encoded by ABNIH19_RS22760.
- H2O + Phosphatidylglycerophosphate (12-methyltridecanoyl, iso-C14) -> Phosphatidylglycerol (12-methyltridecanoyl, iso-C14) + phosphate in the cytosol. isotetradecanoyl-Phosphatidylglycerophosphate phosphohydrolase (EC 3.1.3.27), encoded by ABNIH19_RS37080.
- CDP-1,2-diisotetradecanoylglycerol (12-methyl-tridecanoyl, iso-C14) + L-serine -> CMP + H+ + Phosphatidylserine (12-methyl-tridecanoyl, iso-C14) in the cytosol. isotetradecanoyl-CDPdiacylglycerol-serine O-phosphatidyltransferase (EC 2.7.8.8), encoded by ABNIH19_RS29890.
- H+ + Phosphatidylserine (12-methyl-tridecanoyl, iso-C14) -> CO2 + Phosphatidylethanolamine (12-methyl-tridecanoyl, iso-C14) in the cytosol. isotetradecanoyl-phosphatidylserine decarboxylase (EC 4.1.1.65), encoded by ABNIH19_RS35925.
- Glycerol 3-phosphate + H+ + fa3coa,Iso-C15:0 CoA Isopentadecanoyl-CoA -> 1-isopentadecanoyl-sn-glycerol 3-phosphate (13-methyl-tetradecanoyl, iso-C15) + CoA in the cytosol. isopentadecanoyl-glycerol-3-phosphate O-acyltransferase (EC 2.3.1.15), encoded by ABNIH19_RS29510.
- 1-isopentadecanoyl-sn-glycerol 3-phosphate (13-methyl-tetradecanoyl, iso-C15) + fa3coa,Iso-C15:0 CoA Isopentadecanoyl-CoA -> CoA + H+ + 1,2-diisopentadecanoyl-sn-glycerol 3-phosphate (13-methyl-tetradecanoyl, iso-C15) in the cytosol. isopentadecanoyl-1-acylglycerol-3-phosphate O-acyltransferase (EC 2.3.1.51), encoded by ABNIH19_RS35015 or ABNIH19_RS20630.
- CTP + H+ + 1,2-diisopentadecanoyl-sn-glycerol 3-phosphate (13-methyl-tetradecanoyl, iso-C15) -> CDP-1,2-diisopentadecanoylglycerol (13-methyl-tetradecanoyl, iso-C15) + Diphosphate in the cytosol. isopentadecanoyl-phosphatidate cytidylyltransferase (EC 2.7.7.41), encoded by ABNIH19_RS30930.
- CDP-1,2-diisopentadecanoylglycerol (13-methyl-tetradecanoyl, iso-C15) + Glycerol 3-phosphate -> CMP + H+ + Phosphatidylglycerophosphate (13-methyltetradecanoyl, iso-C15) in the cytosol. isopentadecanoyl-CDPdiacylglycerolsn-glycerol-3-phosphate 3-phosphatidyltransferase (EC 2.7.8.5), encoded by ABNIH19_RS22760.
- H2O + Phosphatidylglycerophosphate (13-methyltetradecanoyl, iso-C15) -> Phosphatidylglycerol (13-methyltetradecanoyl, iso-C15) + phosphate in the cytosol. isopentadecanoyl-Phosphatidylglycerophosphate phosphohydrolase (EC 3.1.3.27), encoded by ABNIH19_RS37080.
- CDP-1,2-diisopentadecanoylglycerol (13-methyl-tetradecanoyl, iso-C15) + L-serine -> CMP + H+ + Phosphatidylserine (13-methyl-tetradecanoyl, iso-C15) in the cytosol. isopentadecanoyl-CDPdiacylglycerol-serine O-phosphatidyltransferase (EC 2.7.8.8), encoded by ABNIH19_RS29890.
- H+ + Phosphatidylserine (13-methyl-tetradecanoyl, iso-C15) -> CO2 + Phosphatidylethanolamine (13-methyl-tetradecanoyl, iso-C15) in the cytosol. isopentadecanoyl-phosphatidylserine decarboxylase (EC 4.1.1.65), encoded by ABNIH19_RS35925.
- Glycerol 3-phosphate + H+ + fa6coa,Iso-C16:0 CoA Isohexadecanoyl-CoA -> 1-isohexadecanoyl-sn-glycerol 3-phosphate (14-methyl-pentadecanoyl, iso-C16) + CoA in the cytosol. isohexadecanoyl-glycerol-3-phosphate O-acyltransferase (EC 2.3.1.15), encoded by ABNIH19_RS29510.
- 1-isohexadecanoyl-sn-glycerol 3-phosphate (14-methyl-pentadecanoyl, iso-C16) + fa6coa,Iso-C16:0 CoA Isohexadecanoyl-CoA -> CoA + H+ + 1,2-diisohexadecanoyl-sn-glycerol 3-phosphate (14-methyl-pentadecanoyl, iso-C16) in the cytosol. isohexadecanoyl-1-acylglycerol-3-phosphate O-acyltransferase (EC 2.3.1.51), encoded by ABNIH19_RS35015 or ABNIH19_RS20630.
- CTP + H+ + 1,2-diisohexadecanoyl-sn-glycerol 3-phosphate (14-methyl-pentadecanoyl, iso-C16) -> CDP-1,2-diisohexadecanoylglycerol (14-methyl-pentadecanoyl, iso-C16) + Diphosphate in the cytosol. isohexadecanoyl-phosphatidate cytidylyltransferase (EC 2.7.7.41), encoded by ABNIH19_RS30930.
- CDP-1,2-diisohexadecanoylglycerol (14-methyl-pentadecanoyl, iso-C16) + Glycerol 3-phosphate -> CMP + H+ + Phosphatidylglycerophosphate (14-methylpentadecanoyl, iso-C16) in the cytosol. isohexadecanoyl-CDPdiacylglycerolsn-glycerol-3-phosphate 3-phosphatidyltransferase (EC 2.7.8.5), encoded by ABNIH19_RS22760.
- H2O + Phosphatidylglycerophosphate (14-methylpentadecanoyl, iso-C16) -> Phosphatidylglycerol (14-methylpentadecanoyl, iso-C16) + phosphate in the cytosol. isohexadecanoyl-Phosphatidylglycerophosphate phosphohydrolase (EC 3.1.3.27), encoded by ABNIH19_RS37080.
- CDP-1,2-diisohexadecanoylglycerol (14-methyl-pentadecanoyl, iso-C16) + L-serine -> CMP + H+ + Phosphatidylserine (14-methyl-pentadecanoyl, iso-C16) in the cytosol. isohexadecanoyl-CDPdiacylglycerol-serine O-phosphatidyltransferase (EC 2.7.8.8), encoded by ABNIH19_RS29890.
- H+ + Phosphatidylserine (14-methyl-pentadecanoyl, iso-C16) -> CO2 + Phosphatidylethanolamine (14-methyl-pentadecanoyl, iso-C16) in the cytosol. isohexadecanoyl-phosphatidylserine decarboxylase (EC 4.1.1.65), encoded by ABNIH19_RS35925.
- Glycerol 3-phosphate + fa11coa, Iso-C17:0 CoA Isoheptadecanoyl-CoA -> 1-isoheptadecanoyl-sn-glycerol 3-phosphate (15-methyl-hexadecanoyl, iso-C17) + CoA in the cytosol. isoheptadecanoyl-glycerol-3-phosphate O-acyltransferase (EC 2.3.1.15), encoded by ABNIH19_RS29510.
- 1-isoheptadecanoyl-sn-glycerol 3-phosphate (15-methyl-hexadecanoyl, iso-C17) + fa11coa, Iso-C17:0 CoA Isoheptadecanoyl-CoA -> CoA + 1,2-diisoheptadecanoyl-sn-glycerol 3-phosphate (15-methyl-hexadecanoyl, iso-C17) in the cytosol. isoheptadecanoyl-1-acylglycerol-3-phosphate O-acyltransferase (EC 2.3.1.51), encoded by ABNIH19_RS20630 or ABNIH19_RS35015.
- CTP + H+ + 1,2-diisoheptadecanoyl-sn-glycerol 3-phosphate (15-methyl-hexadecanoyl, iso-C17) -> CDP-1,2-diisoheptadecanoylglycerol (15-methyl-hexadecanoyl, iso-C17) + Diphosphate in the cytosol. isoheptadecanoyl-phosphatidate cytidylyltransferase (EC 2.7.7.41), encoded by ABNIH19_RS30930.
- CDP-1,2-diisoheptadecanoylglycerol (15-methyl-hexadecanoyl, iso-C17) + Glycerol 3-phosphate -> CMP + H+ + Phosphatidylglycerophosphate (15-methyl-hexadecanoyl, iso-C17) in the cytosol. isoheptadecanoyl-CDPdiacylglycerolsn-glycerol-3-phosphate 3-phosphatidyltransferase (EC 2.7.8.5), encoded by ABNIH19_RS22760.
- H2O + Phosphatidylglycerophosphate (15-methyl-hexadecanoyl, iso-C17) -> Phosphatidylglycerol (15-methyl-hexadecanoyl, iso-C17) + phosphate in the cytosol. isoheptadecanoyl-Phosphatidylglycerophosphate phosphohydrolase (EC 3.1.3.27), encoded by ABNIH19_RS37080.
- CDP-1,2-diisoheptadecanoylglycerol (15-methyl-hexadecanoyl, iso-C17) + L-serine -> CMP + H+ + Phosphatidylserine (15-methyl-hexadecanoyl, iso-C17) in the cytosol. isoheptadecanoyl-CDPdiacylglycerol-serine O-phosphatidyltransferase (EC 2.7.8.8), encoded by ABNIH19_RS29890.
- H+ + Phosphatidylserine (15-methyl-hexadecanoyl, iso-C17) -> CO2 + Phosphatidylethanolamine (15-methyl-hexadecanoyl, iso-C17) in the cytosol. isoheptadecanoyl-phosphatidylserine decarboxylase (EC 4.1.1.65), encoded by ABNIH19_RS35925.
- Glycerol 3-phosphate + NAD+ <-> Dihydroxyacetone phosphate + H+ + NADH in the cytosol. Glycerol-3-Phosphate Dehydrogenase (NAD) (EC 1.1.1.94), encoded by ABNIH19_RS27470.
- Dihydroxyacetone phosphate + H2O -> glycerone + phosphate in the cytosol. Alkaline Phosphatase (EC 3.1.3.1), encoded by ABNIH19_RS22000.
- Glycerol 3-phosphate + NADP+ -> Dihydroxyacetone phosphate + H+ + NADPH in the cytosol. glycerol-3-phosphate dehydrogenase (NADP) (EC 1.1.1.94), encoded by ABNIH19_RS27470.
- Glycerol 3-phosphate + Ubiquinone-8 -> Dihydroxyacetone phosphate + Ubiquinol-8 in the cytosol. glycerol-3-phosphate dehydrogenase (ubiquinone-8) (EC 1.1.99.5), encoded by ABNIH19_RS33705.
- Glycerol 3-phosphate + Menaquinone 8 -> Dihydroxyacetone phosphate + Menaquinol 8 in the cytosol. glycerol-3-phosphate dehydrogenase (menaquinone-8) (EC 1.1.99.5), encoded by ABNIH19_RS33705.
- 2-Demethylmenaquinone 8 + Glycerol 3-phosphate -> 2-Demethylmenaquinol 8 + Dihydroxyacetone phosphate in the cytosol. glycerol-3-phosphate dehydrogenase (demethylmenaquinone-8) (EC 1.1.99.5), encoded by ABNIH19_RS33705.
- FAD + Glycerol 3-phosphate -> Dihydroxyacetone phosphate + FADH2 in the cytosol. glycerol 3 phosphate dehydrogenase FAD irreversible, encoded by ABNIH19_RS33705.
- CDP-1,2-ditetradecanoylglycerol + L-serine -> CMP + H+ + phosphatidylserine (ditetradecanoyl, n-C14:0) in the cytosol. Phosphatidylserine syntase (n-C14:0) (EC 2.7.8.8), encoded by ABNIH19_RS29890.
- H+ + phosphatidylserine (ditetradecanoyl, n-C14:0) -> CO2 + phosphatidylethanolamine (ditetradecanoyl, n-C14:0) in the cytosol. Phosphatidylserine decarboxylase (n-C14:0) (EC 4.1.1.65), encoded by ABNIH19_RS35925.
- ATP + CoA + Pimelate -> AMP + Pimeloyl-CoA + Diphosphate in the cytosol. 6-carboxyhexanoate-CoA ligase (EC 6.2.1.14), no gene assigned.
- 1,2-Diacyl-sn-glycerol (didodecanoyl, n-C12:0) + ATP -> ADP + H+ + 1,2-didodecanoyl-sn-glycerol 3-phosphate in the cytosol. diacylglycerol kinase (n-C12:0) (EC 2.7.1.107), encoded by ABNIH19_RS35450.
- 1,2-Diacyl-sn-glycerol (ditetradecanoyl, n-C14:0) + ATP -> ADP + H+ + 1,2-ditetradecanoyl-sn-glycerol 3-phosphate in the cytosol. diacylglycerol kinase (n-C14:0) (EC 2.7.1.107), encoded by ABNIH19_RS35450.
- 1,2-Diacyl-sn-glycerol (ditetradec-7-enoyl, n-C14:1) + ATP -> ADP + H+ + 1,2-ditetradec-7-enoyl-sn-glycerol 3-phosphate in the cytosol. diacylglycerol kinase (n-C14:1) (EC 2.7.1.107), encoded by ABNIH19_RS35450.
- 1,2-Diacyl-sn-glycerol (dihexadecanoyl, n-C16:0) + ATP -> ADP + H+ + 1,2-dihexadecanoyl-sn-glycerol 3-phosphate in the cytosol. diacylglycerol kinase (n-C16:0) (EC 2.7.1.107), encoded by ABNIH19_RS35450.
- 1,2-Diacyl-sn-glycerol (dihexadec-9-enoyl, n-C16:1) + ATP -> ADP + H+ + 1,2-dihexadec-9-enoyl-sn-glycerol 3-phosphate in the cytosol. diacylglycerol kinase (n-C16:1) (EC 2.7.1.107), encoded by ABNIH19_RS35450.
- 1,2-Diacyl-sn-glycerol (dioctadecanoyl, n-C18:0) + ATP -> ADP + H+ + 1,2-dioctadecanoyl-sn-glycerol 3-phosphate in the cytosol. diacylglycerol kinase (n-C18:0) (EC 2.7.1.107), encoded by ABNIH19_RS35450.
- 1,2-Diacyl-sn-glycerol (dioctadec-11-enoyl, n-C18:1) + ATP -> ADP + H+ + 1,2-dioctadec-11-enoyl-sn-glycerol 3-phosphate in the cytosol. diacylglycerol kinase (n-C18:1) (EC 2.7.1.107), encoded by ABNIH19_RS35450.
- sn-Glycero-3-phosphocholine + H2O -> Choline + Glycerol 3-phosphate + H+ in the cytosol. Glycerophosphodiester Phosphodiesterase (Glycerophosphocholine) (EC 3.1.4.2, 3.1.4.46), encoded by ABNIH19_RS34695 or ABNIH19_RS21510.
- 1,2-Dianteisoheptadecanoyl-sn-glycerol + ATP -> ADP + H+ + 1,2-dianteisoheptadecanoyl-sn-glycerol 3-phosphate (14-methyl-hexadecanoyl, anteiso-C17) in the cytosol. anteisoheptadecanoyl-Diacylglycerol kinase (EC 2.7.1.107), encoded by ABNIH19_RS35450.
- 1,2-Dianteisopentadecanoyl-sn-glycerol + ATP -> ADP + H+ + 1,2-dianteisopentadecanoyl-sn-glycerol 3-phosphate (12-methyl-tetradecanoyl, anteiso-C15) in the cytosol. anteisopentadecanoyl-Diacylglycerol kinase (EC 2.7.1.107), encoded by ABNIH19_RS35450.
- 1,2-Diisoheptadecanoyl-sn-glycerol + ATP -> ADP + H+ + 1,2-diisoheptadecanoyl-sn-glycerol 3-phosphate (15-methyl-hexadecanoyl, iso-C17) in the cytosol. isoheptadecanoyl-Diacylglycerol kinase (EC 2.7.1.107), encoded by ABNIH19_RS35450.
- 1,2-Diisohexadecanoyl-sn-glycerol + ATP -> ADP + H+ + 1,2-diisohexadecanoyl-sn-glycerol 3-phosphate (14-methyl-pentadecanoyl, iso-C16) in the cytosol. isohexadecanoyl-Diacylglycerol kinase (EC 2.7.1.107), encoded by ABNIH19_RS35450.
- 1,2-Diisopentadecanoyl-sn-glycerol + ATP -> ADP + H+ + 1,2-diisopentadecanoyl-sn-glycerol 3-phosphate (13-methyl-tetradecanoyl, iso-C15) in the cytosol. isopentadecanoyl-Diacylglycerol kinase (EC 2.7.1.107), encoded by ABNIH19_RS35450.
- 1,2-Diisotetradecanoyl-sn-glycerol + ATP -> ADP + H+ + 1,2-diisotetradecanoyl-sn-glycerol 3-phosphate (12-methyl-tridecanoyl, iso-C14) in the cytosol. isotetradecanoyl-Diacylglycerol kinase (EC 2.7.1.107), encoded by ABNIH19_RS35450.
- 1-Acyl-sn-glycero-3-phosphoethanolamine (n-C12:0) + H2O -> laurate + sn-Glycero-3-phosphoethanolamine + H+ in the cytosol. Lysophospholipase L1 (2-acylglycerophosphoethanolamine, n-C12:0) (EC 3.1.1.5), encoded by ABNIH19_RS31910 or ABNIH19_RS27710 or ABNIH19_RS26860 or ABNIH19_RS34905.
- sn-Glycero-3-phosphoethanolamine + H2O -> Ethanolamine + Glycerol 3-phosphate + H+ in the cytosol. Glycerophosphodiester phosphodiesterase (Glycerophosphoethanolamine) (EC 3.1.4.46), encoded by ABNIH19_RS34695 or ABNIH19_RS21510.
- 1-Acyl-sn-glycero-3-phosphoethanolamine (n-C14:0) + H2O -> sn-Glycero-3-phosphoethanolamine + H+ + tetradecanoate (n-C14:0) in the cytosol. Lysophospholipase L1 (2-acylglycerophosphoethanolamine, n-C14:0) (EC 3.1.1.5), encoded by ABNIH19_RS31910 or ABNIH19_RS27710 or ABNIH19_RS26860 or ABNIH19_RS34905.
- 1-Acyl-sn-glycero-3-phosphoethanolamine (n-C14:1) + H2O -> sn-Glycero-3-phosphoethanolamine + H+ + tetradecenoate (n-C14:1) in the cytosol. Lysophospholipase L1 (2-acylglycerophosphoethanolamine, n-C14:1) (EC 3.1.1.5), encoded by ABNIH19_RS31910 or ABNIH19_RS27710 or ABNIH19_RS26860 or ABNIH19_RS34905.
- 1-Acyl-sn-glycero-3-phosphoethanolamine (n-C16:0) + H2O -> sn-Glycero-3-phosphoethanolamine + H+ + Hexadecanoate (n-C16:0) in the cytosol. Lysophospholipase L1 (2-acylglycerophosphoethanolamine, n-C16:0) (EC 3.1.1.5), encoded by ABNIH19_RS34905 or ABNIH19_RS26860 or ABNIH19_RS27710 or ABNIH19_RS31910.
- 1-Acyl-sn-glycero-3-phosphoethanolamine (n-C16:1) + H2O -> sn-Glycero-3-phosphoethanolamine + H+ + Hexadecenoate (n-C16:1) in the cytosol. Lysophospholipase L1 (2-acylglycerophosphoethanolamine, n-C16:1) (EC 3.1.1.5), encoded by ABNIH19_RS34905 or ABNIH19_RS26860 or ABNIH19_RS27710 or ABNIH19_RS31910.
- 1-Acyl-sn-glycero-3-phosphoethanolamine (n-C18:0) + H2O -> sn-Glycero-3-phosphoethanolamine + H+ + octadecanoate (n-C18:0) in the cytosol. Lysophospholipase L1 (2-acylglycerophosphoethanolamine, n-C18:0) (EC 3.1.1.5), encoded by ABNIH19_RS34905 or ABNIH19_RS26860 or ABNIH19_RS27710 or ABNIH19_RS31910.
- 1-Acyl-sn-glycero-3-phosphoethanolamine (n-C18:1) + H2O -> sn-Glycero-3-phosphoethanolamine + H+ + octadecenoate (n-C18:1) in the cytosol. Lysophospholipase L1 (2-acylglycerophosphoethanolamine, n-C18:1) (EC 3.1.1.5), encoded by ABNIH19_RS26860 or ABNIH19_RS34905 or ABNIH19_RS31910 or ABNIH19_RS27710.
- 1-Acyl-sn-glycero-3-phosphoglycerol (n-C12:0) + H2O -> laurate + Glycerophosphoglycerol + H+ in the cytosol. Lysophospholipase L1 (2-acylglycerophosphoglycerol, n-C12:0) (EC 3.1.1.5), encoded by ABNIH19_RS34905 or ABNIH19_RS26860 or ABNIH19_RS27710 or ABNIH19_RS31910.
- Glycerophosphoglycerol + H2O -> Glycerol 3-phosphate + Glycerol + H+ in the cytosol. Glycerophosphodiester phosphodiesterase (Glycerophosphoglycerol) (EC 3.1.4.46), encoded by ABNIH19_RS34695 or ABNIH19_RS21510.
- 1-Acyl-sn-glycero-3-phosphoglycerol (n-C14:0) + H2O -> Glycerophosphoglycerol + H+ + tetradecanoate (n-C14:0) in the cytosol. Lysophospholipase L1 (2-acylglycerophosphoglycerol, n-C14:0) (EC 3.1.1.5), encoded by ABNIH19_RS26860 or ABNIH19_RS34905 or ABNIH19_RS31910 or ABNIH19_RS27710.
- 1-Acyl-sn-glycero-3-phosphoglycerol (n-C14:1) + H2O -> Glycerophosphoglycerol + H+ + tetradecenoate (n-C14:1) in the cytosol. Lysophospholipase L1 (2-acylglycerophosphoglycerol, n-C14:1) (EC 3.1.1.5), encoded by ABNIH19_RS31910 or ABNIH19_RS27710 or ABNIH19_RS26860 or ABNIH19_RS34905.
- 1-Acyl-sn-glycero-3-phosphoglycerol (n-C16:0) + H2O -> Glycerophosphoglycerol + H+ + Hexadecanoate (n-C16:0) in the cytosol. Lysophospholipase L1 (2-acylglycerophosphoglycerol, n-C16:0) (EC 3.1.1.5), encoded by ABNIH19_RS26860 or ABNIH19_RS34905 or ABNIH19_RS31910 or ABNIH19_RS27710.
- 1-Acyl-sn-glycero-3-phosphoglycerol (n-C16:1) + H2O -> Glycerophosphoglycerol + H+ + Hexadecenoate (n-C16:1) in the cytosol. Lysophospholipase L1 (2-acylglycerophosphoglycerol, n-C16:1) (EC 3.1.1.5), encoded by ABNIH19_RS27710 or ABNIH19_RS31910 or ABNIH19_RS34905 or ABNIH19_RS26860.
- 1-Acyl-sn-glycero-3-phosphoglycerol (n-C18:0) + H2O -> Glycerophosphoglycerol + H+ + octadecanoate (n-C18:0) in the cytosol. Lysophospholipase L1 (2-acylglycerophosphoglycerol, n-C18:0) (EC 3.1.1.5), encoded by ABNIH19_RS31910 or ABNIH19_RS27710 or ABNIH19_RS26860 or ABNIH19_RS34905.
- 1-Acyl-sn-glycero-3-phosphoglycerol (n-C18:1) + H2O -> Glycerophosphoglycerol + H+ + octadecenoate (n-C18:1) in the cytosol. Lysophospholipase L1 (2-acylglycerophosphoglycerol, n-C18:1) (EC 3.1.1.5), encoded by ABNIH19_RS31910 or ABNIH19_RS27710 or ABNIH19_RS26860 or ABNIH19_RS34905.
- 2-dodecanoyl-sn-glycerol 3-phosphate + H2O -> laurate + Glycerol 3-phosphate + 2 H+ in the cytosol. Lysophospholipase L2 (2-acylglycerophosphotidate, n-C12:0) (EC 3.1.1.5), encoded by ABNIH19_RS34905 or ABNIH19_RS26860 or ABNIH19_RS27710 or ABNIH19_RS31910.
- 2-tetradecanoyl-sn-glycerol 3-phosphate + H2O -> Glycerol 3-phosphate + 2 H+ + tetradecanoate (n-C14:0) in the cytosol. Lysophospholipase L2 (2-acylglycerophosphotidate, n-C14:0) (EC 3.1.1.5), encoded by ABNIH19_RS27710 or ABNIH19_RS31910 or ABNIH19_RS34905 or ABNIH19_RS26860.
- 2-tetradec-7-enoyl-sn-glycerol 3-phosphate + H2O -> Glycerol 3-phosphate + 2 H+ + tetradecenoate (n-C14:1) in the cytosol. Lysophospholipase L2 (2-acylglycerophosphotidate, n-C14:1) (EC 3.1.1.5), encoded by ABNIH19_RS26860 or ABNIH19_RS34905 or ABNIH19_RS31910 or ABNIH19_RS27710.
- 2-hexadecanoyl-sn-glycerol 3-phosphate + H2O -> Glycerol 3-phosphate + 2 H+ + Hexadecanoate (n-C16:0) in the cytosol. Lysophospholipase L2 (2-acylglycerophosphotidate, n-C16:0) (EC 3.1.1.5), encoded by ABNIH19_RS34905 or ABNIH19_RS26860 or ABNIH19_RS27710 or ABNIH19_RS31910.
- 2-hexadec-9-enoyl-sn-glycerol 3-phosphate + H2O -> Glycerol 3-phosphate + 2 H+ + Hexadecenoate (n-C16:1) in the cytosol. Lysophospholipase L2 (2-acylglycerophosphotidate, n-C16:1) (EC 3.1.1.5), encoded by ABNIH19_RS26860 or ABNIH19_RS34905 or ABNIH19_RS31910 or ABNIH19_RS27710.
- 2-octadecanoyl-sn-glycerol 3-phosphate + H2O -> Glycerol 3-phosphate + 2 H+ + octadecanoate (n-C18:0) in the cytosol. Lysophospholipase L2 (2-acylglycerophosphotidate, n-C18:0) (EC 3.1.1.5), encoded by ABNIH19_RS27710 or ABNIH19_RS31910 or ABNIH19_RS34905 or ABNIH19_RS26860.
- 2-octadec-11-enoyl-sn-glycerol 3-phosphate + H2O -> Glycerol 3-phosphate + 2 H+ + octadecenoate (n-C18:1) in the cytosol. Lysophospholipase L2 (2-acylglycerophosphotidate, n-C18:1) (EC 3.1.1.5), encoded by ABNIH19_RS31910 or ABNIH19_RS27710 or ABNIH19_RS26860 or ABNIH19_RS34905.
- 2-Acyl-sn-glycero-3-phosphoethanolamine (n-C12:0) + H2O -> laurate + sn-Glycero-3-phosphoethanolamine + H+ in the cytosol. Lysophospholipase L2 (2-acylglycerophosphoethanolamine, n-C12:0) (EC 3.1.1.5), encoded by ABNIH19_RS27710 or ABNIH19_RS31910 or ABNIH19_RS34905 or ABNIH19_RS26860.
- 2-Acyl-sn-glycero-3-phosphoethanolamine (n-C14:0) + H2O -> sn-Glycero-3-phosphoethanolamine + H+ + tetradecanoate (n-C14:0) in the cytosol. Lysophospholipase L2 (2-acylglycerophosphoethanolamine, n-C14:0) (EC 3.1.1.5), encoded by ABNIH19_RS26860 or ABNIH19_RS34905 or ABNIH19_RS31910 or ABNIH19_RS27710.
- 2-Acyl-sn-glycero-3-phosphoethanolamine (n-C14:1) + H2O -> sn-Glycero-3-phosphoethanolamine + H+ + tetradecenoate (n-C14:1) in the cytosol. Lysophospholipase L2 (2-acylglycerophosphoethanolamine, n-C14:1) (EC 3.1.1.5), encoded by ABNIH19_RS34905 or ABNIH19_RS26860 or ABNIH19_RS27710 or ABNIH19_RS31910.
- 2-Acyl-sn-glycero-3-phosphoethanolamine (n-C16:0) + H2O -> sn-Glycero-3-phosphoethanolamine + H+ + Hexadecanoate (n-C16:0) in the cytosol. Lysophospholipase L2 (2-acylglycerophosphoethanolamine, n-C16:0) (EC 3.1.1.5), encoded by ABNIH19_RS34905 or ABNIH19_RS26860 or ABNIH19_RS27710 or ABNIH19_RS31910.
- 2-Acyl-sn-glycero-3-phosphoethanolamine (n-C16:1) + H2O -> sn-Glycero-3-phosphoethanolamine + H+ + Hexadecenoate (n-C16:1) in the cytosol. Lysophospholipase L2 (2-acylglycerophosphoethanolamine, n-C16:1) (EC 3.1.1.5), encoded by ABNIH19_RS34905 or ABNIH19_RS26860 or ABNIH19_RS27710 or ABNIH19_RS31910.
- 2-Acyl-sn-glycero-3-phosphoethanolamine (n-C18:0) + H2O -> sn-Glycero-3-phosphoethanolamine + H+ + octadecanoate (n-C18:0) in the cytosol. Lysophospholipase L2 (2-acylglycerophosphoethanolamine, n-C18:0) (EC 3.1.1.5), encoded by ABNIH19_RS26860 or ABNIH19_RS34905 or ABNIH19_RS31910 or ABNIH19_RS27710.
- 2-Acyl-sn-glycero-3-phosphoethanolamine (n-C18:1) + H2O -> sn-Glycero-3-phosphoethanolamine + H+ + octadecenoate (n-C18:1) in the cytosol. Lysophospholipase L2 (2-acylglycerophosphoethanolamine, n-C18:1) (EC 3.1.1.5), encoded by ABNIH19_RS27710 or ABNIH19_RS31910 or ABNIH19_RS34905 or ABNIH19_RS26860.
- 2-Acyl-sn-glycero-3-phosphoglycerol (n-C12:0) + H2O -> laurate + Glycerophosphoglycerol + H+ in the cytosol. Lysophospholipase L2 (2-acylglycerophosphoglycerol, n-C12:0) (EC 3.1.1.5), encoded by ABNIH19_RS34905 or ABNIH19_RS26860 or ABNIH19_RS27710 or ABNIH19_RS31910.
- 2-Acyl-sn-glycero-3-phosphoglycerol (n-C14:0) + H2O -> Glycerophosphoglycerol + H+ + tetradecanoate (n-C14:0) in the cytosol. Lysophospholipase L2 (2-acylglycerophosphoglycerol, n-C14:0) (EC 3.1.1.5), encoded by ABNIH19_RS26860 or ABNIH19_RS34905 or ABNIH19_RS31910 or ABNIH19_RS27710.
- 2-Acyl-sn-glycero-3-phosphoglycerol (n-C14:1) + H2O -> Glycerophosphoglycerol + H+ + tetradecenoate (n-C14:1) in the cytosol. Lysophospholipase L2 (2-acylglycerophosphoglycerol, n-C14:1) (EC 3.1.1.5), encoded by ABNIH19_RS34905 or ABNIH19_RS26860 or ABNIH19_RS27710 or ABNIH19_RS31910.
- 2-Acyl-sn-glycero-3-phosphoglycerol (n-C16:0) + H2O -> Glycerophosphoglycerol + H+ + Hexadecanoate (n-C16:0) in the cytosol. Lysophospholipase L2 (2-acylglycerophosphoglycerol, n-C16:0) (EC 3.1.1.5), encoded by ABNIH19_RS27710 or ABNIH19_RS31910 or ABNIH19_RS34905 or ABNIH19_RS26860.
- 2-Acyl-sn-glycero-3-phosphoglycerol (n-C16:1) + H2O -> Glycerophosphoglycerol + H+ + Hexadecenoate (n-C16:1) in the cytosol. Lysophospholipase L2 (2-acylglycerophosphoglycerol, n-C16:1) (EC 3.1.1.5), encoded by ABNIH19_RS27710 or ABNIH19_RS31910 or ABNIH19_RS34905 or ABNIH19_RS26860.
- 2-Acyl-sn-glycero-3-phosphoglycerol (n-C18:0) + H2O -> Glycerophosphoglycerol + H+ + octadecanoate (n-C18:0) in the cytosol. Lysophospholipase L2 (2-acylglycerophosphoglycerol, n-C18:0) (EC 3.1.1.5), encoded by ABNIH19_RS26860 or ABNIH19_RS34905 or ABNIH19_RS31910 or ABNIH19_RS27710.
- 2-Acyl-sn-glycero-3-phosphoglycerol (n-C18:1) + H2O -> Glycerophosphoglycerol + H+ + octadecenoate (n-C18:1) in the cytosol. Lysophospholipase L2 (2-acylglycerophosphoglycerol, n-C18:1) (EC 3.1.1.5), encoded by ABNIH19_RS34905 or ABNIH19_RS26860 or ABNIH19_RS27710 or ABNIH19_RS31910.